Plant polysaccharide degradation in Escherichia coli O104 H4 str LB226692
Subsystem of AGORA2 Escherichia coli O104 H4 str LB226692, a genome-scale metabolic model of Escherichia coli O104 H4 str LB226692, version 2.01. It holds 3 reactions and 1 gene.

1. a-galactosidase (melibiose), EC 3.2.1.22
   H2O + Melibiose → D-Galactose + D-glucose  (cytosol)
   Genes: Escherichia_coli_O104_H4_str_LB226692__.RAST.CDS.1017

2. a-galactosidase (stachyose), EC 3.2.1.22
   H2O + Stachyose ⇌ D-Galactose + Raffinose  (cytosol)
   Genes: Escherichia_coli_O104_H4_str_LB226692__.RAST.CDS.1017

3. Raffinose galactohydrolase, EC 3.2.1.22
   H2O + Raffinose → D-Galactose + Sucrose  (cytosol)
   Genes: Escherichia_coli_O104_H4_str_LB226692__.RAST.CDS.1017